One subsystem of AGORA2 Bacillus wiedmannii BAG5X2 1, a genome-scale metabolic model of Bacillus wiedmannii BAG5X2 1, version 2.01: 4 reactions and 3 genes.

reaction | equation | compartment | EC | gene rule | PMID
Aminobutyraldehyde Dehydrogenase | 4-Aminobutanal + Water + Nicotinamide adenine dinucleotide -> 4-Aminobutanoate + 2 proton + Nicotinamide adenine dinucleotide - reduced | cytosol | 1.2.1.-, 1.2.1.19, 1.2.1.3 | Bacillus_wiedmannii_BAG5X2_1__.RAST.CDS.3978 or Bacillus_wiedmannii_BAG5X2_1__.RAST.CDS.1522 | -
4-Aminobutyraldehyde:nad[c]+ oxidoreductase | 4-Aminobutanal + Water + Nicotinamide adenine dinucleotide phosphate <-> 4-Aminobutanoate + 2 proton + Nicotinamide adenine dinucleotide phosphate - reduced | cytosol | 1.2.1.3 | Bacillus_wiedmannii_BAG5X2_1__.RAST.CDS.1522 or Bacillus_wiedmannii_BAG5X2_1__.RAST.CDS.3978 | -
Aspartate 1-Decarboxylase | L-aspartate + proton -> beta-alanine + Carbon dioxide | cytosol | 4.1.1.11, 4.1.1.15 | 1053191.3.3650.peg | -
Beta-Aminopropion Aldehyde:NAD+ Oxidoreductase | beta-Aminopropion aldehyde + Water + Nicotinamide adenine dinucleotide -> beta-alanine + 2 proton + Nicotinamide adenine dinucleotide - reduced | cytosol | - | Bacillus_wiedmannii_BAG5X2_1__.RAST.CDS.1522 or Bacillus_wiedmannii_BAG5X2_1__.RAST.CDS.3978 | -

Subsystem: Beta-alanine metabolism